One subsystem of Generated by homology with MetaCyc database (JunGeng/Microbiota-D3), a genome-scale metabolic model of Parabacteroides distasonis ATCC 8503: 5 reactions and 4 genes.

1. GTP pyrophosphokinase, EC 2.7.6.5
   ATP + GTP => AMP + pppGpp  (system)
   Genes: WP_005854485.1

2. guanosine 3'-diphosphate 5'-triphosphate 3'-diphosphatase, EC 3.1.7.2
   pppGpp + H2O => GTP + diphosphate + H+  (system)
   Genes: WP_005861271.1
   Evidence: PMID 365225

3. GDP diphosphokinase;GDP pyrophosphokinase, EC 2.7.6.5
   ATP + GDP => AMP + ppGpp  (system)
   Genes: WP_005854485.1 or WP_005861271.1

4. guanosine-3',5'-bis(diphosphate) 3'-diphosphatase, EC 3.1.7.2
   ppGpp + H2O => GDP + diphosphate + H+  (system)
   Genes: WP_005861271.1

5. GDP kinase, EC 2.7.4.6
   ATP + GDP => ADP + GTP  (system)
   Genes: FQN59_RS01965 [WP_005854805.1] or WP_011966511.1

Subsystem: ppGpp biosynthesis